1640515.0 (lanl/friendlyNets): Vitamin B6 metabolism
Organism: Candidatus Sysuimicrobiota bacterium CSP1-3
3 reactions and 4 genes.
The model file names no subsystems; reactions are grouped by the subsystem or pathway that their identifiers have in BiGG, VMH, KEGG or MetaCyc, so a group may be only a fragment of its pathway.

- 4-(Phosphonooxy)-threonine + NAD <=> 2-Amino-3-oxo-4-phosphonooxybutyrate + NADH + H+ in the cytosol. NAD-dependent threonine 4-phosphate dehydrogenase (EC 1.1.1.262), encoded by KRT76617.1.
- H2O + 4-(Phosphonooxy)-threonine => 4-Hydroxy-L-threonine + Phosphate in the cytosol. O-Phospho-4-hydroxy-L-threonine phospho-lyase (adding water) (EC 4.2.3.1), encoded by KRT76231.1.
- L-Glutamine + Glyceraldehyde3-phosphate + D-Ribulose5-phosphate => Pyridoxal phosphate + 3 H2O + Phosphate + L-Glutamate + H+ in the cytosol. Pyridoxal 5-phosphate synthase, encoded by KRT75562.1 or KRT75561.1.